Cyanoamino acid metabolism - Streptomyces sp. 4F
KEGG pathway strf00460
Organism: Streptomyces sp. 4F (Prokaryotes > Bacteria > Actinomycetota > Streptomyces)
The steps and any description are KEGG's general ones. This genome's genes are matched to them by orthology.
Class: Metabolism > Metabolism of other amino acids

Reactions
- 3-Cyano-L-alanine => gamma-Glutamyl-beta-cyanoalanine. 3-Cyano-L-alanine + L-Glutamate <=> gamma-Glutamyl-beta-cyanoalanine + H2O (R03970, EC 2.3.2.2). Catalysed by gamma-glutamyltranspeptidase / glutathione hydrolase: ASR50_03300, ASR50_28775, ASR50_28930.
- 3-Aminopropiononitrile => gamma-Glutamyl-beta-aminopropiononitrile. 3-Aminopropiononitrile + L-Glutamate <=> gamma-Glutamyl-beta-aminopropiononitrile + H2O (R03971, EC 2.3.2.2). Catalysed by gamma-glutamyltranspeptidase / glutathione hydrolase: ASR50_03300, ASR50_28775, ASR50_28930.
- Dhurrin => (S)-4-Hydroxymandelonitrile. Dhurrin + H2O <=> (S)-4-Hydroxymandelonitrile + beta-D-Glucose (R10035, EC 3.2.1.21). Catalysed by beta-glucosidase: ASR50_25670; beta-glucosidase: ASR50_02775, ASR50_12225, ASR50_13605, ASR50_29615, ASR50_33495.
- Glycine <=> L-Serine. 5,10-Methylenetetrahydrofolate + Glycine + H2O <=> Tetrahydrofolate + L-Serine (R00945, EC 2.1.2.1). Catalysed by glycine hydroxymethyltransferase: ASR50_22135, ASR50_24290, ASR50_24760.
- Prunasin => Mandelonitrile. Prunasin + H2O <=> Mandelonitrile + D-Glucose (R02558, EC 3.2.1.21). Catalysed by beta-glucosidase: ASR50_25670; beta-glucosidase: ASR50_02775, ASR50_12225, ASR50_13605, ASR50_29615, ASR50_33495.
- Amygdalin => Prunasin. Prunasin + D-Glucose <=> Amygdalin + H2O (R02985, EC 3.2.1.21). Catalysed by beta-glucosidase: ASR50_25670; beta-glucosidase: ASR50_02775, ASR50_12225, ASR50_13605, ASR50_29615, ASR50_33495.
- Lotaustralin => (2R)-2-Hydroxy-2-methylbutanenitrile. Lotaustralin + H2O <=> (2R)-2-Hydroxy-2-methylbutanenitrile + beta-D-Glucose (R10039, EC 3.2.1.21). Catalysed by beta-glucosidase: ASR50_25670; beta-glucosidase: ASR50_02775, ASR50_12225, ASR50_13605, ASR50_29615, ASR50_33495.
- Linamarin => Acetone cyanohydrin. Linamarin + H2O <=> Acetone cyanohydrin + beta-D-Glucose (R10040, EC 3.2.1.21). Catalysed by beta-glucosidase: ASR50_25670; beta-glucosidase: ASR50_02775, ASR50_12225, ASR50_13605, ASR50_29615, ASR50_33495.

Compounds on the reference map, across all species
Ammonia; Glycine; L-Aspartate; L-Serine; L-Phenylalanine; L-Tyrosine; L-Cysteine; L-Asparagine; L-Valine; Glutamate; L-Isoleucine; Formamide; Mandelonitrile; Prunasin; Hydrogen cyanide; Alanine; Linamarin; 3-Cyano-L-alanine; Acetone cyanohydrin; N-Hydroxy-L-tyrosine; (E)-2-Methylpropanal oxime; (S)-4-Hydroxymandelonitrile; (E)-4-Hydroxyphenylacetaldoxime; Dhurrin; 3-Aminopropiononitrile; gamma-Glutamyl-beta-cyanoalanine; alpha-Aminopropiononitrile; gamma-Amino-gamma-cyanobutanoate; gamma-Glutamyl-beta-aminopropiononitrile; Amygdalin; Lotaustralin; N,N-Dihydroxy-L-tyrosine; Phenylacetonitrile; (Z)-Phenylacetaldehyde oxime; (2R)-2-Hydroxy-2-methylbutanenitrile; (E)-2-Methylbutanal oxime; N-Hydroxy-L-phenylalanine; (E)-Phenylacetaldoxime; N,N-Dihydroxy-L-phenylalanine; N-Hydroxy-L-isoleucine; N,N-Dihydroxy-L-isoleucine; (Z)-2-Methylbutanal oxime; N-Hydroxy-L-valine; N,N-Dihydroxy-L-valine; (Z)-2-Methylpropanal oxime

Related pathways
- Alanine, aspartate and glutamate metabolism; Glycine, serine and threonine metabolism; Cysteine and methionine metabolism; Valine, leucine and isoleucine biosynthesis; Tyrosine metabolism; Phenylalanine metabolism; beta-Alanine metabolism; Selenocompound metabolism; D-Amino acid metabolism; Glutathione metabolism; Nitrogen metabolism
